Squalene and cholesterol synthesis in Campylobacter jejuni subsp jejuni 04197
Subsystem of AGORA2 Campylobacter jejuni subsp jejuni 04197, a genome-scale metabolic model of Campylobacter jejuni subsp jejuni 04197, version 2.01. It holds 3 reactions and 3 genes.

- (R)-5-Diphosphomevalonate + ATP => ADP + Carbon dioxide + Isopentenyl diphosphate + hydrogenphosphate in the cytosol. Diphosphomevalonate Decarboxylase, Cytosol, encoded by WP_002853233.1.
- Isopentenyl diphosphate <=> Dimethylallyl diphosphate in the cytosol. Isopentenyl-Diphosphate D-Isomerase (EC 5.3.3.2), no gene assigned.
- Farnesyl diphosphate <=> alpha-Farnesene + Diphosphate in the cytosol. (2E,6E)-farnesyl-diphosphate diphosphate-lyase(alpha-farnesene-forming), encoded by WP_002851463.1 or CJMHH4_RS00245.